Path2Models BMID000000141931: Biosynthesis of ansamycins
Organism: Gallionella capsiferriformans (strain ES-2)
1 reaction and 3 genes.
The model assigns no subsystems; reactions are grouped by the KEGG pathway of their KEGG reaction, so a group may be only a fragment of its pathway. Arrows are two-way because the pipeline did not curate directions.

reaction | equation | compartment | EC | gene rule | PMID
MNXR60191_i: sedoheptulose-7-phosphate:D-glyceraldehyde-3-phosphate glycolaldehydetransferase | sedoheptulose 7-phosphate(2-) + 1-deoxy-1-imino-D-erythrose 4-phosphate <=> 3-amino-3-deoxy-D-fructose 6-phosphate + D-ribose 5-phosphate | intracellular | 2.2.1.-, 2.2.1.1 | Galf_0028 or Galf_1086 or Galf_1087 | -